Nucleotide Metabolism in Prevotella buccae ATCC 33574
Subsystem of EMBL GEMs Prevotella buccae ATCC 33574, a genome-scale metabolic model of Prevotella buccae ATCC 33574. It holds 4 reactions and 4 genes.
The model file names no subsystems; reactions are grouped by the subsystem or pathway that their identifiers have in BiGG, VMH, KEGG or MetaCyc, so a group may be only a fragment of its pathway.

1. Adenylate kinase (Inorganic triphosphate) (ADK2), EC 2.7.4.3
   AMP + Inorganic triphosphate <-> ADP + Diphosphate  (cytosol)
   Genes: HMPREF6485_RS00995 [WP_004344112_1]

2. CMP deaminase (CMPDAi), EC 3.5.4.12
   CMP + H+ + H2O -> Ammonium + UMP  (cytosol)
   Genes: HMPREF6485_RS07310 [WP_004340469_1]

3. CTP synthase  NH3 (CTPS1), EC 6.3.4.2
   ATP + Ammonium + UTP -> ADP + CTP + 2 H+ + Phosphate  (cytosol)
   Genes: HMPREF6485_RS12080 [WP_004346846_1]

4. 5-Methylcytosine aminohydrolase (MCSNAH), EC 3.5.4.1
   H+ + H2O + 5-Methylcytosine <-> Ammonium + Thymine  (cytosol)
   Genes: HMPREF6485_RS00485 [WP_004344005_1]

Genes: HMPREF6485_RS00995, HMPREF6485_RS07310, HMPREF6485_RS12080, HMPREF6485_RS00485